UDP-D-glucuronate biosynthesis (from less thanigreater thanmyoless than/igreater than-inositol) in an organism or community that the file does not name
Subsystem of Model Exported from COBRA Toolbox (emilpaulitz/PCM), a genome-scale metabolic model of an organism or community that the file does not name. It holds 6 reactions and 7 genes.

1. MYO-INOSITOL-OXYGENASE-RXN:Myo-inositol oxygenase (MYO_INOSITOL_OXYGENASE_RXN_c1), EC 1.13.99.1
   OXYGEN-MOLECULE + MYO-INOSITOL → H+ + GLUCURONATE + H2O  (light_Cytoplasm)
   Genes: COBRAProtein689 or COBRAProtein687 or COBRAProtein690 or COBRAProtein688 or COBRAProtein691

2. GLUCURONOKINASE-RXN:Glucuronokinase (GLUCURONOKINASE_RXN_c1), EC 2.7.1.43
   GLUCURONATE + 0.65 ATP + 0.35 aATP → 0.85 H+ + 0.5 aADP + 0.5 ADP + CPD-510  (light_Cytoplasm)
   Genes: COBRAProtein859

3. 2.7.7.44-RXN:Glucuronate-1-phosphate uridylyltransferase (2.7.7.44_RXN_c1)
   0.5 UTP + 0.85 H+ + 0.5 aUTP + CPD-510 ⇌ 0.35 aPPI + 0.65 PPi + UDP-GLUCURONATE  (light_Cytoplasm)
   Genes: COBRAProtein628

4. MYO-INOSITOL-OXYGENASE-RXN:Myo-inositol oxygenase (MYO_INOSITOL_OXYGENASE_RXN_c2), EC 1.13.99.1
   OXYGEN-MOLECULE + MYO-INOSITOL → H+ + GLUCURONATE + H2O  (dark_Cytoplasm)
   Genes: COBRAProtein689 or COBRAProtein687 or COBRAProtein690 or COBRAProtein688 or COBRAProtein691

5. GLUCURONOKINASE-RXN:Glucuronokinase (GLUCURONOKINASE_RXN_c2), EC 2.7.1.43
   GLUCURONATE + 0.65 ATP + 0.35 aATP → 0.85 H+ + 0.5 aADP + 0.5 ADP + CPD-510  (dark_Cytoplasm)
   Genes: COBRAProtein859

6. 2.7.7.44-RXN:Glucuronate-1-phosphate uridylyltransferase (2.7.7.44_RXN_c2)
   0.5 UTP + 0.85 H+ + 0.5 aUTP + CPD-510 ⇌ 0.35 aPPI + 0.65 PPi + UDP-GLUCURONATE  (dark_Cytoplasm)
   Genes: COBRAProtein628

Genes: COBRAProtein628, COBRAProtein689, COBRAProtein687, COBRAProtein690, COBRAProtein688, COBRAProtein691, COBRAProtein859